formaldehyde oxidation I in an organism or community that the file does not name
Subsystem of C_symbiosum (DriesClose/Validation-PaRMMoSaHN), a genome-scale metabolic model of an organism or community that the file does not name. It holds 8 reactions and 3 genes.

1. D-glucose-6-phosphate aldose-ketose-isomerase (rxn00558_c0), EC 5.3.1.9
   D-glucose-6-phosphate <-> D-fructose-6-phosphate  (cytosol)
   Genes: NOEMGP_13320

2. beta-D-Glucose 6-phosphate ketol-isomerase (rxn02380_c0), EC 5.3.1.9
   beta-D-Glucose 6-phosphate <-> D-fructose-6-phosphate  (cytosol)
   Genes: NOEMGP_13320

3. D-glucose-6-phosphate:NADP+ 1-oxidoreductase (rxn00604_c0), EC 1.1.1.49
   NADP + D-glucose-6-phosphate <-> H+ + NADPH + 6-phospho-D-glucono-1-5-lactone  (cytosol)
   Genes: NOEMGP_11825

4. 6-Phospho-D-glucono-1,5-lactone lactonohydrolase (rxn01476_c0), EC 3.1.1.31
   H2O + 6-phospho-D-glucono-1-5-lactone -> H+ + 6-Phospho-D-gluconate  (cytosol)
   Genes: NOEMGP_11955

5. beta-D-Glucose-6-phosphate:NADP+ 1-oxoreductase (rxn01975_c0), EC 1.1.1.49
   NADP + beta-D-Glucose 6-phosphate <-> H+ + NADPH + 6-phospho-D-glucono-1-5-lactone  (cytosol)
   Genes: NOEMGP_11825

6. D-glucose-6-phosphate:NADP+ 1-oxidoreductase (rxn15072_c0), EC 1.1.1.49
   NADP + 6-O-phosphonato-alpha-D-glucopyranose <-> H+ + NADPH + 6-phospho-D-glucono-1-5-lactone  (cytosol)
   Genes: NOEMGP_11825

7. alpha-D-Glucose 6-phosphate ketol-isomerase (rxn01977_c0), EC 5.3.1.9
   D-glucose-6-phosphate <-> beta-D-Glucose 6-phosphate  (cytosol)
   Genes: NOEMGP_13320

8. alpha-D-Glucose 6-phosphate ketol-isomerase (rxn15364_c0), EC 5.3.1.9
   6-O-phosphonato-alpha-D-glucopyranose <-> 6-O-phosphonato-beta-D-fructofuranose  (cytosol)
   Genes: NOEMGP_13320